Phenylalanine metabolism in Rickettsia bellii (strain RML369-C)
Subsystem of Path2Models BMID000000140405, a genome-scale metabolic model of Rickettsia bellii (strain RML369-C). It holds 6 reactions and 3 genes.
The model assigns no subsystems; reactions are grouped by the KEGG pathway of their KEGG reaction, so a group may be only a fragment of its pathway. Arrows are two-way because the pipeline did not curate directions.

1. L-Phenylalanine:2-oxoglutarate aminotransferase (MNXR32168_i), EC 2.6.1.1, 2.6.1.24, 2.6.1.42, 2.6.1.5, 2.6.1.57, 2.6.1.58, 2.6.1.60, 2.6.1.7, 2.6.1.9
   2-oxoglutarate + L-phenylalanine ⇌ keto-phenylpyruvate + L-glutamate  (intracellular)
   Genes: RBE_1333 or MetaCyc_GJCY_1371_MONOMER
   KEGG R00694

2. L-phenylalanine:NAD+ oxidoreductase (deaminating) (MNXR7121_i), EC 1.4.1.20, 1.4.1.9
   H2O + NAD(+) + L-phenylalanine ⇌ H(+) + NADH(2-) + NH4(+) + keto-phenylpyruvate  (intracellular)
   Genes: RBE_1333
   KEGG R00688

3. acetaldehyde:NAD+ oxidoreductase (CoA-acetylating) (MNXR353_i), EC 1.2.1.10
   H(+) + NADH(2-) + acetyl-CoA(4-) ⇌ CoA + acetaldehyde + NAD(+)  (intracellular)
   KEGG R00228

4. L-Phenylalanine:oxygen oxidoreductase (deaminating) (MNXR10200_i), EC 1.4.3.2
   H2O + dioxygen + L-phenylalanine ⇌ NH4(+) + keto-phenylpyruvate + hydrogen peroxide  (intracellular)
   Genes: RBE_1333
   KEGG R00689

5. L-phenylalanine:pyruvate aminotransferase (MNXR8072_i), EC 2.6.1.58
   pyruvate + L-phenylalanine ⇌ keto-phenylpyruvate + L-alanine zwitterion  (intracellular)
   Genes: RBE_1333
   KEGG R00692

6. L-Phenylalanine,tetrahydrobiopterin:oxygen oxidoreductase (4-hydroxylating) (MNXR4243_i), EC 1.14.16.1
   5,6,7,8-tetrahydrobiopterin + dioxygen + L-phenylalanine ⇌ H2O + D-erythro-7,8-dihydrobiopterin + L-tyrosine zwitterion  (intracellular)
   Genes: RBE_1408
   KEGG R01795

Genes: RBE_1333, MetaCyc_GJCY_1371_MONOMER, RBE_1408